One subsystem of filtered-Reactions.tbl (DriesClose/Validation-PaRMMoSaHN), a genome-scale metabolic model of an organism or community that the file does not name: 8 reactions and 5 genes.

- H2O + Homocysteine => H+ + NH3 + 2-Oxobutyrate + H2S in the cytosol. L-homocysteine hydrogen-sulfide-lyase (deaminating; 2-oxobutanoate-forming) (EC 4.4.1.2), encoded by KDHFCO_00490 or KDHFCO_09215 or KDHFCO_11355.
- H+ + L-Serine + H2S <=> H2O + L-Cysteine in the cytosol. L-serine hydro-lyase (adding hydrogen sulfide, L-cysteine-forming) (EC 4.2.1.22, 4.2.1.21), encoded by KDHFCO_02640 or KDHFCO_09210.
- H2O + L-Cysteine => H+ + Pyruvate + NH3 + H2S in the cytosol. L-Cysteine hydrogen-sulfide-lyase (deaminating; pyruvate-forming) (EC 4.4.1.1, 4.2.1.15), encoded by KDHFCO_00490 or KDHFCO_09215 or KDHFCO_11355.
- Homocysteine <=> H+ + H2S + 2-Aminobut-2-enoate in the cytosol. L-homocysteine hydrogen-sulfide-lyase (EC 4.4.1.2), encoded by KDHFCO_00490 or KDHFCO_09215 or KDHFCO_11355.
- H2O + 2-Aminobut-2-enoate => NH3 + 2-Oxobutyrate in the cytosol. 2-Aminobut-2-enoate aminohydrolase (spontaneous) (EC 4.4.1.1, 4.2.1.15), encoded by KDHFCO_00490 or KDHFCO_09215 or KDHFCO_11355.
- L-Serine + Homocysteine <=> H2O + Cystathionine in the cytosol. L-Serine hydro-lyase (adding homocysteine) (EC 4.2.1.22, 4.2.1.21), encoded by KDHFCO_02640 or KDHFCO_09210.
- L-Serine + Selenohomocysteine <=> H2O + Selenocystathionine in the cytosol. L-Serine hydro-lyase (adding homocysteine) (EC 4.2.1.22, 4.2.1.21), encoded by KDHFCO_02640 or KDHFCO_09210.
- L-Serine + Homocysteine <=> H2O + (2R)-2-azaniumyl-4-{[(2R)-2-azaniumyl-2-carboxylatoethyl]sulfanyl}butanoate in the cytosol. L-serine hydro-lyase (adding homocysteine; L-cystathionine-forming) (EC 4.2.1.22, 4.2.1.21), encoded by KDHFCO_02640 or KDHFCO_09210.

Genes: KDHFCO_00490, KDHFCO_09215, KDHFCO_11355, KDHFCO_02640, KDHFCO_09210

Subsystem: hydrogen sulfide biosynthesis II (mammalian)